A KEGG organism pathway
Organism: Micromonospora tulbaghiae (Prokaryotes > Bacteria > Actinomycetota > Micromonospora)
Genes are placed on KEGG's reference pathway by orthology. The organism may not use every step.

Reaction sequence 1 (genes listed for only part of it):
1) trans-Cinnamate => cis-3-(3-Carboxyethenyl)-3,5-cyclohexadiene-1,2-diol. trans-Cinnamate + Oxygen + NADH + H+ <=> cis-3-(3-Carboxyethenyl)-3,5-cyclohexadiene-1,2-diol + NAD+ (R06783, EC 1.14.12.19). Catalysed by 3-phenylpropionate/trans-cinnamate dioxygenase ferredoxin component: CSH63_03065.
2) cis-3-(3-Carboxyethenyl)-3,5-cyclohexadiene-1,2-diol => trans-2,3-Dihydroxycinnamate. Reaction R06785. No gene is listed for this step.
3) From the substrate of step 1: trans-Cinnamate => trans-3-Hydroxycinnamate. Reaction R06781. No gene is listed for this step.
4) trans-3-Hydroxycinnamate => trans-2,3-Dihydroxycinnamate. trans-3-Hydroxycinnamate + Oxygen + NADH + H+ <=> trans-2,3-Dihydroxycinnamate + H2O + NAD+ (R06787, EC 1.14.13.127). Catalysed by 3-(3-hydroxy-phenyl)propionate hydroxylase: CSH63_06290.
5) trans-2,3-Dihydroxycinnamate => 2-Hydroxy-6-ketononatrienedioate. Reaction R06788. No gene is listed for this step.
6) 2-Hydroxy-6-ketononatrienedioate => 2-Hydroxy-2,4-pentadienoate. Reaction R06789. No gene is listed for this step.
7) 2-Hydroxy-2,4-pentadienoate => 4-Hydroxy-2-oxopentanoate. 2-Hydroxy-2,4-pentadienoate + H2O <=> 4-Hydroxy-2-oxopentanoate (R02601, EC 4.2.1.80). Catalysed by 2-keto-4-pentenoate hydratase: CSH63_33390.
8) 4-Hydroxy-2-oxopentanoate => Acetaldehyde. Acetaldehyde + Pyruvate <=> 4-Hydroxy-2-oxopentanoate (R00750, EC 4.1.3.39). Catalysed by 4-hydroxy 2-oxovalerate aldolase: dmpG (CSH63_33400).
9) Acetaldehyde => Acetyl-CoA. Acetaldehyde + CoA + NAD+ <=> Acetyl-CoA + NADH + H+ (R00228, EC 1.2.1.10). Catalysed by acetaldehyde dehydrogenase: CSH63_33395.

Further reactions:
* 2-Hydroxymuconate semialdehyde => 2-Hydroxymuconate. 2-Hydroxymuconate semialdehyde + NAD+ + H2O <=> 2-Hydroxymuconate + NADH + H+ (R02762, EC 1.2.1.85). Catalysed by aminomuconate-semialdehyde/2-hydroxymuconate-6-semialdehyde dehydrogenase: CSH63_33385.
* gamma-Oxalocrotonate => 2-Hydroxy-2,4-pentadienoate. gamma-Oxalocrotonate <=> 2-Hydroxy-2,4-pentadienoate + CO2 (R02602, EC 4.1.1.77). Catalysed by 2-oxo-3-hexenedioate decarboxylase: CSH63_33405.
* 2-Hydroxy-5-methyl-cis,cis-muconic semialdehyde => 2-Hydroxy-5-methyl-cis,cis-muconate. 2-Hydroxy-5-methyl-cis,cis-muconic semialdehyde + NAD+ + H2O <=> 2-Hydroxy-5-methyl-cis,cis-muconate + NADH + H+ (R05353, EC 1.2.1.85). Catalysed by aminomuconate-semialdehyde/2-hydroxymuconate-6-semialdehyde dehydrogenase: CSH63_33385.
* 2-Oxo-5-methyl-cis-muconate => 2-Hydroxy-cis-hex-2,4-dienoate. 2-Oxo-5-methyl-cis-muconate <=> 2-Hydroxy-cis-hex-2,4-dienoate + CO2 (R05374, EC 4.1.1.77). Catalysed by 2-oxo-3-hexenedioate decarboxylase: CSH63_33405.
* 2-Oxo-2,3-dihydrofuran-5-acetate => 3-Oxoadipate. 2-Oxo-2,3-dihydrofuran-5-acetate + H2O <=> 3-Oxoadipate (R02991, EC 3.1.1.24). Catalysed by 3-oxoadipate enol-lactonase: CSH63_28835.
* Phenol => 4-Hydroxybenzoate. 4-Hydroxybenzoate <=> Phenol + CO2 (R01238, EC 4.1.1.61). Catalysed by flavin prenyltransferase: CSH63_23520.
* epsilon-Caprolactone => 6-Hydroxyhexanoic acid. epsilon-Caprolactone + H2O <=> 6-Hydroxyhexanoic acid (R03751, EC 3.1.1.17). Catalysed by gluconolactonase: CSH63_15420.
* 3-(3-Hydroxyphenyl)propanoic acid => 3-(2,3-Dihydroxyphenyl)propanoate. 3-(3-Hydroxyphenyl)propanoic acid + Oxygen + NADH + H+ <=> 3-(2,3-Dihydroxyphenyl)propanoate + H2O + NAD+ (R06786, EC 1.14.13.127). Catalysed by 3-(3-hydroxy-phenyl)propionate hydroxylase: CSH63_06290.
* Phenylpropanoate => cis-3-(Carboxy-ethyl)-3,5-cyclo-hexadiene-1,2-diol. Phenylpropanoate + Oxygen + NADH + H+ <=> cis-3-(Carboxy-ethyl)-3,5-cyclo-hexadiene-1,2-diol + NAD+ (R06782, EC 1.14.12.19). Catalysed by 3-phenylpropionate/trans-cinnamate dioxygenase ferredoxin component: CSH63_03065.
* 1-Hydroxymethylnaphthalene => 1-Naphthaldehyde. 1-Hydroxymethylnaphthalene + NAD+ <=> 1-Naphthaldehyde + NADH + H+ (R06917, EC 1.1.1.1). Catalysed by S-(hydroxymethyl)glutathione dehydrogenase / alcohol dehydrogenase: CSH63_13340, CSH63_14830; alcohol dehydrogenase, propanol-preferring: CSH63_08825, CSH63_12805.
* (2-Naphthyl)methanol => 2-Naphthaldehyde. (2-Naphthyl)methanol + NAD+ <=> 2-Naphthaldehyde + NADH + H+ (R06927, EC 1.1.1.1). Catalysed by S-(hydroxymethyl)glutathione dehydrogenase / alcohol dehydrogenase: CSH63_13340, CSH63_14830; alcohol dehydrogenase, propanol-preferring: CSH63_08825, CSH63_12805.

Name of this pathway: Degradation of aromatic compounds - Micromonospora tulbaghiae
KEGG pathway mtua01220
Class: Pathway map

Microorganisms are known to be capable of degrading diverse chemical substances including man-made chemicals in the environment that are mostly aromatic compounds. This diagram illustrates combination patterns of reaction modules for biodegradation of aromatic compounds, consisting of three main types of ring dihydroxylation modules, followed by meta- or ortho-cleavage modules, together with an optional preprocessing module for converting methyl group to carboxyl group on the aromatic ring.
